One subsystem of 1048264.3 (emmamglass/PATHGENN), a genome-scale metabolic model of Streptococcus pyogenes HKU QMH11M0907901: 12 reactions and 13 genes.
The model file names no subsystems; reactions are grouped by the subsystem or pathway that their identifiers have in BiGG, VMH, KEGG or MetaCyc, so a group may be only a fragment of its pathway.
Gene identifiers with a prefix, such as stv:V470_10735, appear to be sequence matches in KEGG and can belong to other species.

- Chitobiose + H2O ⇌ 2 N-Acetyl-beta-D-glucosamine in the cytosol. chitobiose N-acetylglucosaminohydrolase (EC 3.2.1.52), encoded by stv:V470_10735 or cprv:CYPRO_2013 or fbe:FF125_09250.
- 5-acetamido-3,5-dideoxy-D-glycero-beta-D-galacto-non-2-ulopyranosonate ⇌ N-Acetyl-D-mannosamine + Pyruvate in the cytosol. N-Acetylneuraminate pyruvate-lyase (N-acetyl-D-mannosamine-forming) (EC 4.1.3.3), encoded by spj:MGAS2096_Spy0235.
- N-Acetyl-D-glucosamine 6-phosphate + H2O ⇌ Acetate + D-Glucosamine phosphate in the cytosol. N-Acetyl-D-glucosamine-6-phosphate amidohydrolase (EC 3.5.1.25), encoded by spj:MGAS2096_Spy1412.
- D-Glucosamine phosphate + H2O ⇌ 6-O-phosphonato-beta-D-fructofuranose + NH3 in the cytosol. D-Glucosamine-6-Phosphate Aminohydrolase (Ketol Isomerizing) (EC 3.5.99.6), encoded by spj:MGAS2096_Spy1205.
- D-Glucosamine phosphate ⇌ D-Glucosamine1-phosphate in the cytosol. Phosphoglucosamine Mutase (EC 5.4.2.10), encoded by spj:MGAS2096_Spy0837.
- Acetyl-CoA + D-Glucosamine1-phosphate → CoA + H+ + N-Acetyl-D-glucosamine1-phosphate in the cytosol. Glucosamine-1-Phosphate N-Acetyltransferase (EC 2.3.1.157), encoded by spk:MGAS9429_Spy0365.
- N-Acetyl-D-glucosamine1-phosphate + UTP ⇌ PPi + UDP-N-acetylglucosamine in the cytosol. Udp-N-Acetylglucosamine Diphosphorylase (EC 2.7.7.23), encoded by spk:MGAS9429_Spy0365.
- UDP-N-acetylglucosamine + Phosphoenolpyruvate → UDP-N-acetylglucosamine enolpyruvate + Phosphate in the cytosol. Phosphoenolpyruvate:Udp-N-Acetyl-D-Glucosamine 1-Carboxyvinyl-Transferase (EC 2.5.1.7), encoded by spy:SPy_1358 or spg:SpyM3_0502.
- UDP-MurNAc + NADP ⇌ NADPH + H+ + UDP-N-acetylglucosamine enolpyruvate in the cytosol. UDP-N-acetylmuramate:NADP+ oxidoreductase (EC 1.1.1.158, 1.3.1.98), encoded by spj:MGAS2096_Spy0899.
- UDP-MurNAc + NAD ⇌ NADH + H+ + UDP-N-acetylglucosamine enolpyruvate in the cytosol. UDP-N-acetylmuramate:NADP+ oxidoreductase (EC 1.1.1.158, 1.3.1.98), encoded by spj:MGAS2096_Spy0899.
- UDP-L-Ara4FN + H+ + Undecaprenylphosphate ⇌ Undecaprenyl phosphate alpha-L-Ara4FN + UDP in the cytosol. Udp-4-Deoxy-4-Formamido-L-Arabinose:Undecaprenyl-Phosphate 4-Deoxy-4-Formamido-L-Arabinosyltransferase (EC 2.4.2.-, 2.7.8.30), encoded by acii:C4901_01075.
- N-Acetyl-D-glucosamine 6-phosphate ⇌ N-Acetylmannosamine 6-phosphate in the cytosol. N-Acetyl-D-glucosamine 6-phosphate 2-epimerase (EC 5.1.3.9), encoded by spg:SpyM3_0179.

Genes: spj:MGAS2096_Spy1205, stv:V470_10735, cprv:CYPRO_2013, fbe:FF125_09250, spj:MGAS2096_Spy0235, spy:SPy_1358, spg:SpyM3_0502, spj:MGAS2096_Spy1412, spj:MGAS2096_Spy0899, spj:MGAS2096_Spy0837, acii:C4901_01075, spk:MGAS9429_Spy0365, spg:SpyM3_0179

Subsystem: Amino sugar and nucleotide sugar metabolism